Pathway: Glycine, serine and threonine metabolism - Corynebacterium sp. ATCC 6931
KEGG pathway coa00260
Organism: Corynebacterium sp. ATCC 6931 (Prokaryotes > Bacteria > Actinomycetota > Corynebacterium)
Genes are placed on KEGG's reference pathway by orthology. The organism may not use every step.
Class: Metabolism > Amino acid metabolism

[Threonine biosynthesis, aspartate => homoserine => threonine (module M00018, complete in this genome)]
1. L-Aspartate => 4-Phospho-L-aspartate. ATP + L-Aspartate <=> ADP + 4-Phospho-L-aspartate (R00480, EC 2.7.2.4). Catalysed by aspartate kinase: DR71_1241.
2. 4-Phospho-L-aspartate => L-Aspartate 4-semialdehyde. L-Aspartate 4-semialdehyde + Orthophosphate + NADP+ <=> 4-Phospho-L-aspartate + NADPH + H+ (R02291, EC 1.2.1.11). Catalysed by aspartate-semialdehyde dehydrogenase: asd (DR71_1242).
3. L-Aspartate 4-semialdehyde <=> L-Homoserine. L-Homoserine + NAD+ <=> L-Aspartate 4-semialdehyde + NADH + H+ (R01773, EC 1.1.1.3). Catalysed by homoserine dehydrogenase: hom (DR71_1863). Alternatively: L-Homoserine + NADP+ <=> L-Aspartate 4-semialdehyde + NADPH + H+ (R01775, EC 1.1.1.3). Catalysed by homoserine dehydrogenase: hom.
4. L-Homoserine => O-Phospho-L-homoserine. ATP + L-Homoserine <=> ADP + O-Phospho-L-homoserine (R01771, EC 2.7.1.39). Catalysed by homoserine kinase: thrB (DR71_1864).
5. O-Phospho-L-homoserine => L-Threonine. O-Phospho-L-homoserine + H2O <=> L-Threonine + Orthophosphate (R01466, EC 4.2.3.1). Catalysed by threonine synthase: thrC (DR71_357).

[Serine biosynthesis, glycerate-3P => serine (module M00020, complete in this genome)]
1. 3-Phospho-D-glycerate <=> 3-Phosphonooxypyruvate. 3-Phospho-D-glycerate + NAD+ <=> 3-Phosphonooxypyruvate + NADH + H+ (R01513, EC 1.1.1.95). Catalysed by D-3-phosphoglycerate dehydrogenase / 2-oxoglutarate reductase: serA (DR71_1922).
2. 3-Phosphonooxypyruvate <=> O-Phospho-L-serine. O-Phospho-L-serine + 2-Oxoglutarate <=> 3-Phosphonooxypyruvate + L-Glutamate (R04173, EC 2.6.1.52). Catalysed by phosphoserine aminotransferase: DR71_650.
3. O-Phospho-L-serine => L-Serine. O-Phospho-L-serine + H2O <=> L-Serine + Orthophosphate (R00582, EC 3.1.3.3). Catalysed by phosphoserine phosphatase: serB (DR71_1653).

[Betaine biosynthesis, choline => betaine (module M00555, complete in this genome)]
1. Choline => Betaine aldehyde. Choline + Acceptor <=> Betaine aldehyde + Reduced acceptor (R01025, EC 1.1.99.1). Catalysed by choline dehydrogenase: betA (DR71_947).
2. Betaine aldehyde => Betaine. Betaine aldehyde + NAD+ + H2O <=> Betaine + NADH + 2 H+ (R02565, EC 1.2.1.8). Catalysed by betaine-aldehyde dehydrogenase: DR71_945. Alternatively: Betaine aldehyde + NADP+ + H2O <=> Betaine + NADPH + 2 H+ (R02566, EC 1.2.1.8). Catalysed by betaine-aldehyde dehydrogenase: DR71_945.

[Glycine cleavage system (module M00621, partly present)]
1. Glycine + Lipoylprotein => [Protein]-S8-aminomethyldihydrolipoyllysine + CO2. Reaction R03425. No gene is listed for this step.
2. [Protein]-S8-aminomethyldihydrolipoyllysine + Tetrahydrofolate <=> Dihydrolipoylprotein + 5,10-Methylenetetrahydrofolate + Ammonia (R04125, EC 2.1.2.10). Catalysed by glycine cleavage system T protein (aminomethyltransferase): gcvT (DR71_633).
3. Dihydrolipoylprotein => Lipoylprotein. Dihydrolipoylprotein + NAD+ <=> Lipoylprotein + NADH + H+ (R03815, EC 1.8.1.4). Catalysed by dihydrolipoyl dehydrogenase: lpdA (DR71_1332).
4. From the substrate of step 2: Glycine + Tetrahydrofolate => Ammonia + 5,10-Methylenetetrahydrofolate. Glycine + Tetrahydrofolate + NAD+ <=> 5,10-Methylenetetrahydrofolate + Ammonia + CO2 + NADH + H+ (R01221, EC 1.4.1.27). Catalysed by dihydrolipoyl dehydrogenase: lpdA; glycine cleavage system T protein (aminomethyltransferase): gcvT.

[Further reactions]
* Glycine <=> L-Serine. 5,10-Methylenetetrahydrofolate + Glycine + H2O <=> Tetrahydrofolate + L-Serine (R00945, EC 2.1.2.1). Catalysed by glycine hydroxymethyltransferase: glyA1 (DR71_503).
* L-Serine => Pyruvate. L-Serine <=> Pyruvate + Ammonia (R00220, EC 4.3.1.19). Catalysed by threonine dehydratase: ilvA (DR71_268).
* L-Threonine => 2-Oxobutanoate. L-Threonine <=> 2-Oxobutanoate + Ammonia (R00996, EC 4.3.1.19). Catalysed by threonine dehydratase: ilvA.
* L-Serine => L-Tryptophan. L-Serine + Indoleglycerol phosphate <=> L-Tryptophan + D-Glyceraldehyde 3-phosphate + H2O (R02722, EC 4.2.1.20). Catalysed by tryptophan synthase alpha chain: trpA (DR71_224); tryptophan synthase beta chain: trpB (DR71_225), trpB (DR71_739).
* 2-Phospho-D-glycerate <=> 3-Phospho-D-glycerate (R01518, EC 5.4.2.11). Catalysed by 2,3-bisphosphoglycerate-dependent phosphoglycerate mutase: gpmA (DR71_1351).

[Modules complete in this genome]
* Serine biosynthesis, glycerate-3P => serine (M00020)
* Threonine biosynthesis, aspartate => homoserine => threonine (M00018)
* Betaine biosynthesis, choline => betaine (M00555)
